One subsystem of ModelinRefCondition_ade (SystemsBioinformatics/cbmpy), a genome-scale metabolic model of an organism or community that the file does not name: 34 reactions.
The model file names no subsystems; reactions are grouped by the subsystem or pathway that their identifiers have in BiGG, VMH, KEGG or MetaCyc, so a group may be only a fragment of its pathway.

reaction | equation | compartment | EC | gene rule | PMID
L-hydroxyproline reductase (NADP) | 2 H+ + NADPH + L-1-Pyrroline-3-hydroxy-5-carboxylate <=> NADP+ + trans-4-Hydroxy-L-proline | cytosol | 1.5.1.12, 1.5.1.2 | - | -
L-hydroxyproline reductase (NAD) | 2 H+ + NADH + L-1-Pyrroline-3-hydroxy-5-carboxylate <=> NAD+ + trans-4-Hydroxy-L-proline | cytosol | 1.5.1.12, 1.5.1.2 | - | -
L-Proline,2-oxoglutarate:oxygen oxidoreductase (4-hydroxylating) (ER) | O2 + L-Proline + 2-Oxoglutarate <=> Succinate + CO2 + trans-4-Hydroxy-L-proline | cytosol | 1.14.11, 1.14.11.2 | - | -
Carbamate kinase | ATP + CO2 + Ammonium => ADP + 2 H+ + Carbamoyl phosphate | cytosol | - | - | -
ornithine carbamoyltransferase | Carbamoyl phosphate + Ornithine <=> H+ + Phosphate + L-Citrulline | cytosol | 2.1.3.3 | - | -
argininosuccinate synthase | ATP + L-Aspartate + L-Citrulline => H+ + Diphosphate + AMP + N(omega)-(L-Arginino)succinate | cytosol | 6.3.4.5 | - | -
argininosuccinate lyase | N(omega)-(L-Arginino)succinate <=> Fumarate + L-Arginine | cytosol | 4.3.2.1 | - | -
arginine decarboxylase | H+ + L-Arginine => CO2 + Agmatine | cytosol | 4.1.1.19 | - | -
agmatinase | H2O + Agmatine => Putrescine + Urea | cytosol | 3.5.3.11 | - | -
spermidine synthase | Putrescine + S-Adenosylmethioninamine => H+ + 5-Methylthioadenosine + Spermidine | cytosol | 2.5.1.16 | - | -
5'-methylthioadenosine phosphorylase | Phosphate + 5-Methylthioadenosine => Adenine + 5-Methylthio-5-deoxy-D-ribose 1-phosphate | cytosol | 2.4.2.28 | - | -
5-methylthioribose-1-phosphate isomerase | 5-Methylthio-5-deoxy-D-ribose 1-phosphate => 5-Methylthio-5-deoxy-D-ribulose 1-phosphate | cytosol | 5.3.1.23 | - | -
amidase | H2O + 4-Guanidinobutanamide => Ammonium + 4-Guanidinobutanoate | cytosol | 3.5.1.4 | - | -
4 Guanidinobutanoate | 4-Guanidinobutanal + NAD+ + H2O <=> 4-Guanidinobutanoate + NADH + H+ | cytosol | 1.2.1.54 | - | -
4-Guanidinobutanoate amidinohydrolase | 4-Guanidinobutanoate + H2O => 4-Aminobutanoate + Urea | cytosol | 3.5.3.7 | - | -
4-aminobutyrate transaminase | 4-Aminobutanoate + 2-Oxoglutarate => L-Glutamate + Succinic semialdehyde | cytosol | 2.6.1.19 | - | -
N-acetylglutamate synthase | Acetyl-CoA + L-Glutamate => H+ + N-Acetyl-L-glutamate + CoA | cytosol | 2.3.1.1 | - | -
acetylglutamate kinase | ATP + N-Acetyl-L-glutamate => ADP + N-Acetyl-L-glutamyl 5-phosphate | cytosol | 2.7.2.8 | - | -
N-acetyl-g-glutamyl-phosphate reductase | NADP+ + Phosphate + N-Acetyl-L-glutamate 5-semialdehyde <=> H+ + NADPH + N-Acetyl-L-glutamyl 5-phosphate | cytosol | 1.2.1.38 | - | -
acetylornithine transaminase | N2-Acetyl-L-ornithine + 2-Oxoglutarate <=> L-Glutamate + N-Acetyl-L-glutamate 5-semialdehyde | cytosol | 2.6.1.11 | - | -
glutamate 5-kinase | ATP + L-Glutamate => ADP + L-Glutamate 5-phosphate | cytosol | 2.7.2.11 | - | -
glutamate-5-semialdehyde dehydrogenase | H+ + NADPH + L-Glutamate 5-phosphate => NADP+ + Phosphate + L-Glutamate 5-semialdehyde | cytosol | 1.2.1.41 | - | -
L-glutamate 5-semialdehyde dehydratase (spontaneous) | L-Glutamate 5-semialdehyde => H+ + H2O + 1-Pyrroline-5-carboxylate | cytosol | - | - | -
pyrroline-5-carboxylate reductase(nadph) | 2 H+ + NADPH + 1-Pyrroline-5-carboxylate => NADP+ + L-Proline | cytosol | 1.5.1.2 | - | -
Proline dehydrogenase | FAD [cytosol] + L-Proline [cytosol] => H+ [cytosol] + FADH2 [extracellular space] + 1-Pyrroline-5-carboxylate [cytosol] | several | 1.5.-.-, 1.5.99.8 | - | -
1-pyrroline-5-carboxylate dehydrogenase | NAD+ + 2 H2O + 1-Pyrroline-5-carboxylate => H+ + NADH + L-Glutamate | cytosol | 1.2.1.88, 1.5.1.12 | - | -
pyrroline-5-carboxylate reductase(nadh) | 2 H+ + NADH + 1-Pyrroline-5-carboxylate => NAD+ + L-Proline | cytosol | 1.5.1.2, 1.5.99.8 | - | -
N4-Acetylaminobutanal_NAD+ oxidoreductase | NAD+ + H2O + N4-Acetylaminobutanal => 2 H+ + NADH + 4-Acetamidobutanoate | cytosol | 1.2.1.3 | - | -
ornithine transaminase | 2-Oxoglutarate + Ornithine => L-Glutamate + L-Glutamate 5-semialdehyde | cytosol | 2.6.1.13 | - | -
Aminobutyraldehyde dehydrogenase | NAD+ + H2O + 4-Aminobutanal => 2 H+ + NADH + 4-Aminobutanoate | cytosol | 1.2.1.-, 1.2.1.19, 1.2.1.3 | - | -
adenosylmethionine decarboxylase | H+ + S-Adenosyl-L-methionine => CO2 + S-Adenosylmethioninamine | cytosol | 4.1.1.50 | - | -
carbamoyl-phosphate synthase (glutamine-hydrolysing) | 2 ATP + H2O + Bicarbonate + L-Glutamine => 2 ADP + 2 H+ + Phosphate + L-Glutamate + Carbamoyl phosphate | cytosol | 6.3.5.5 | - | -
L-1-pyrroline-3-hydroxy-5-carboxylate dehydrogenase | NAD+ + 2 H2O + L-1-Pyrroline-3-hydroxy-5-carboxylate => H+ + NADH + L-erythro-4-Hydroxyglutamate | cytosol | 1.2.1.88, 1.5.1, 1.5.1.12 | - | -
L-erythro-4-Hydroxyglutamate_2-oxoglutarate aminotransferase | 2-Oxoglutarate + L-erythro-4-Hydroxyglutamate => L-Glutamate + 4-Hydroxy-2-oxoglutarate | cytosol | 2.6.1.23 | - | -

Subsystem: Arginine and proline metabolism